Valine, leucine and isoleucine biosynthesis in Chlamydomonas reinhardtii
Subsystem of creinhardtii (AuReMe/aureme_docker), a genome-scale metabolic model of Chlamydomonas reinhardtii. It holds 29 reactions and 21 genes.

- (S)-2-Acetolactate ⇌ 3-Hydroxy-3-methyl-2-oxobutanoic acid in the chloroplast. ketol-acid reductoisomerase,  3-Hydroxy-3-methyl-2-oxobutanoic acid forming (EC 1.1.1.86, 5.4.99.3), encoded by Cre10.g434750.t1.2.
- 3-Hydroxy-3-methyl-2-oxobutanoic acid + NADPH + H+ → (R)-2,3-Dihydroxy-3-methylbutanoate + NADP+ in the chloroplast. ketol-acid reductoisomerase, (R)-2,3-Dihydroxy-3-methylbutanoate forming (EC 1.1.1.86), encoded by Cre10.g434750.t1.2.
- (R)-2,3-Dihydroxy-3-methylbutanoate → 3-Methyl-2-oxobutanoate + H2O in the chloroplast. dihydroxy-acid dehydratase, 3-Methyl-2-oxobutanoate, chloroplast (EC 4.2.1.9), encoded by Cre03.g206600.t1.2.
- (R)-2,3-Dihydroxy-3-methylpentanoate → (S)-3-Methyl-2-oxopentanoate + H2O in the cytosol. dihydroxy-acid dehydratase, encoded by Cre03.g206600.t1.2.
- (S)-3-Methyl-2-oxopentanoate + L-Glutamate ⇌ L-Isoleucine + 2-Oxoglutarate in the cytosol. branched-chain-amino-acid transaminase, encoded by Cre10.g458050.t1.2.
- L-Leucine + 2-Oxoglutarate ⇌ 4-Methyl-2-oxopentanoate + L-Glutamate in the cytosol. branched-chain-amino-acid transaminase, glutamate forming, encoded by Cre10.g458050.t1.2.
- L-Valine + 2-Oxoglutarate → 3-Methyl-2-oxobutanoate + L-Glutamate in the cytosol. branched-chain-amino-acid transaminase, valine forming, encoded by Cre10.g458050.t1.2.
- Acetyl-CoA + 3-Methyl-2-oxobutanoate + H2O → 3-Carboxy-3-hydroxy-4-methylpentanoate + CoA + H+ in the cytosol. 2-isopropylmalate synthase, encoded by Cre06.g258733.t1.1 or Cre06.g258733.t2.1.
- 3-Carboxy-3-hydroxy-4-methylpentanoate ⇌ 2-Isopropylmaleate + H2O in the cytosol. 3-isopropylmalate dehydratase, encoded by Cre01.g004500.t1.2 and Cre06.g252650.t1.2.
- 2-Isopropylmaleate + H2O ⇌ 3-Carboxy-2-hydroxy-4-methylpentanoate in the cytosol. 3-isopropylmalate dehydratase, 3-Carboxy-2-hydroxy-4-methylpentanoate forming, encoded by Cre01.g004500.t1.2 and Cre06.g252650.t1.2.
- 3-Carboxy-2-hydroxy-4-methylpentanoate + NAD+ → 3-Carboxy-4-methyl-2-oxopentanoate + NADH + H+ in the cytosol. 3-isopropylmalate dehydrogenase, encoded by Cre07.g325400.t1.2.
- 3-Carboxy-4-methyl-2-oxopentanoate + H+ → 4-Methyl-2-oxopentanoate + CO2 in the cytosol. 4-Methyl-2-oxopentanoate conversion, no gene assigned.
- ATP + L-Isoleucine + tRNA(Ile) → AMP + Diphosphate + L-Isoleucyl-tRNA(Ile) + H+ in the cytosol. isoleucine---tRNA ligase, encoded by Cre16.g651750.t1.2 or Cre16.g651650.t1.1.
- L-Isoleucyl-tRNA(Ile) + H2O → L-Isoleucine + tRNA(Ile) in the cytosol. isoleucine-tRNA aminoacylhydrolase, encoded by Cre17.g747297.t1.1 or Cre02.g076600.t1.2.
- (R)-2,3-Dihydroxy-3-methylbutanoate → 3-Methyl-2-oxobutanoate + H2O in the cytosol. dihydroxy-acid dehydratase, 3-Methyl-2-oxobutanoate, encoded by Cre03.g206600.t1.2.
- L-Threonine → 2-Oxobutanoate + Ammonium in the chloroplast. threonine ammonia-lyase (EC 4.3.1.19), encoded by Cre02.g073200.t1.2.
- 2-Oxobutanoate + 2-(alpha-Hydroxyethyl)thiamine diphosphate → (S)-2-Aceto-2-hydroxybutanoate + Thiamine diphosphate in the chloroplast. acetolactate synthase, 2-Aceto-2-hydroxybutanoate forming (EC 2.2.1.6), encoded by Cre01.g055453.t1.1 and Cre09.g386758.t1.1.
- (S)-2-Aceto-2-hydroxybutanoate ⇌ (R)-3-Hydroxy-3-methyl-2-oxopentanoate in the chloroplast. ketol-acid reductoisomerase (EC 1.1.1.86, 5.4.99.3), encoded by Cre10.g434750.t1.2.
- (R)-3-Hydroxy-3-methyl-2-oxopentanoate + NADPH + H+ → (R)-2,3-Dihydroxy-3-methylpentanoate + NADP+ in the chloroplast. ketol-acid reductoisomerase, (R)-2,3-Dihydroxy-3-methylpentanoate forming (EC 1.1.1.86), encoded by Cre10.g434750.t1.2.
- (R)-2,3-Dihydroxy-3-methylpentanoate → (S)-3-Methyl-2-oxopentanoate + H2O in the chloroplast. dihydroxy-acid dehydratase, chloroplast (EC 4.2.1.9), encoded by Cre03.g206600.t1.2.
- (S)-3-Methyl-2-oxopentanoate + L-Glutamate ⇌ L-Isoleucine + 2-Oxoglutarate in the chloroplast. branched-chain-amino-acid transaminase, chloroplast (EC 2.6.1.42), encoded by Cre10.g458050.t1.2 or Cre02.g081400.t1.2.
- L-Leucine + 2-Oxoglutarate ⇌ 4-Methyl-2-oxopentanoate + L-Glutamate in the chloroplast. branched-chain-amino-acid transaminase, glutamate forming, chloroplast (EC 2.6.1.42, 2.6.1.6, 2.6.1.67), encoded by Cre10.g458050.t1.2 or Cre02.g081400.t1.2.
- L-Valine + 2-Oxoglutarate → 3-Methyl-2-oxobutanoate + L-Glutamate in the chloroplast. branched-chain-amino-acid transaminase, valine forming, chloroplast (EC 2.6.1.42, 2.6.1.6), encoded by Cre10.g458050.t1.2 or Cre02.g081400.t1.2.
- ATP + L-Valine + tRNA(Val) → AMP + Diphosphate + L-Valyl-tRNA(Val) + H+ in the chloroplast. valine---tRNA ligase, chloroplast (EC 6.1.1.9), encoded by Cre12.g537100.t1.2 or Cre07.g350500.t1.2.
- ATP + L-Isoleucine + tRNA(Ile) → AMP + Diphosphate + L-Isoleucyl-tRNA(Ile) + H+ in the mitochondria. isoleucine---tRNA ligase, encoded by Cre16.g689871.t1.1.
- ATP + L-Leucine + tRNA(Leu) → AMP + Diphosphate + L-Leucyl-tRNA(Leu) + H+ in the cytosol. leucine---tRNA ligase, encoded by Cre13.g578451.t1.1 or Cre06.g293582.t1.1.
- L-Leucyl-tRNA(Leu) + H2O → L-Leucine + tRNA(Leu) in the cytosol. leucine-tRNA aminoacylhydrolase, encoded by Cre17.g747297.t1.1 or Cre02.g076600.t1.2.
- ATP + L-Valine + tRNA(Val) → AMP + Diphosphate + L-Valyl-tRNA(Val) + H+ in the cytosol. valine---tRNA ligase, encoded by Cre12.g537100.t1.2 or Cre07.g350500.t1.2.
- L-Valyl-tRNA(Val) + H2O → L-Valine + tRNA(Val) in the cytosol. Valine-tRNA aminoacylhydrolase, encoded by Cre17.g747297.t1.1 or Cre02.g076600.t1.2.